model_spneumoniaeR6 (BioSystemsUM/biomeneco): Transporters pathway
Organism: an organism or community that the file does not name
75 reactions and 81 genes.

1. 1.0Spermidine(CYTOP)+1.0H+(EXTR)<=>1.0Spermidine(EXTR)+1.0H+(CYTOP)
   H+ [outacellular] + Spermidine [inlasmic] <-> H+ [inlasmic] + Spermidine [outacellular]
   Genes: pmrA [spr0875]

2. 1.0L-Valine(EXTR)+1.0H+(EXTR)=>1.0L-Valine(CYTOP)+1.0H+(CYTOP)
   L-Valine [outacellular] + H+ [outacellular] -> L-Valine [inlasmic] + H+ [inlasmic]
   Genes: spr0551

3. 1.0Uracil(EXTR)+1.0H+(EXTR)=>1.0Uracil(CYTOP)+1.0H+(CYTOP)
   Uracil [outacellular] + H+ [outacellular] -> Uracil [inlasmic] + H+ [inlasmic]
   Genes: spr1165 or spr1663

4. 1.0Raffinose(EXTR)+1.0ATP(CYTOP)+1.0H2O(CYTOP)=>1.0Raffinose(CYTOP)+1.0Orthophosphate(CYTOP)+1.0ADP(CYTOP)
   H2O [inlasmic] + Raffinose [outacellular] + ATP [inlasmic] -> Orthophosphate [inlasmic] + ADP [inlasmic] + Raffinose [inlasmic]
   Genes: spr1526 or spr1710 or spr1920 or spr0081 or spr1533 or spr1618 or spr1532 or spr1619 or spr1711 or spr0082 or spr1919 or ABC-MSP [spr1525]

5. L-Asparagine(EXTR)=>L-Asparagine(CYTO)
   L-Asparagine [outacellular] -> L-Asparagine [inlasmic]

6. 1.0Sulfate(CYTOP)<=>1.0Sulfate(EXTR)
   Sulfate [inlasmic] <-> Sulfate [outacellular]
   Genes: spr0034

7. Ethanol(EXTR)<=>Ethanol(CYTO)
   Ethanol [outacellular] <-> Ethanol [inlasmic]

8. L-Aspartate(EXTR)=>L-Aspartate(CYTO)
   L-Aspartate [outacellular] -> L-Aspartate [inlasmic]

9. 1.0L-Cysteine(CYTOP)+1.0H+(EXTR)<=>1.0L-Cysteine(EXTR)+1.0H+(CYTOP)
   H+ [outacellular] + L-Cysteine [inlasmic] <-> H+ [inlasmic] + L-Cysteine [outacellular]
   Genes: pmrA [spr0875]

10. 1.0Biotin(EXTR)=>1.0Biotin(CYTOP)
   Biotin [outacellular] -> Biotin [inlasmic]
   Genes: bioY [spr0691]

11. 1.0Xanthine(EXTR)+1.0H+(EXTR)=>1.0Xanthine(CYTOP)+1.0H+(CYTOP)
   H+ [outacellular] + Xanthine [outacellular] -> H+ [inlasmic] + Xanthine [inlasmic]
   Genes: spr1663

12. O2(EXTR)=>O2(CYTO)
   Oxygen [outacellular] -> Oxygen [inlasmic]

13. 1.0L-Leucine(EXTR)+1.0H+(EXTR)=>1.0L-Leucine(CYTOP)+1.0H+(CYTOP)
   L-Leucine [outacellular] + H+ [outacellular] -> H+ [inlasmic] + L-Leucine [inlasmic]
   Genes: spr0551

14. 1.0L-Arginine(EXTR)=>1.0L-Arginine(CYTOP)
   L-Arginine [outacellular] -> L-Arginine [inlasmic]
   Genes: spr1959

15. 1.0L-Isoleucine(EXTR)+1.0H+(EXTR)=>1.0L-Isoleucine(CYTOP)+1.0H+(CYTOP)
   L-Isoleucine [outacellular] + H+ [outacellular] -> H+ [inlasmic] + L-Isoleucine [inlasmic]
   Genes: spr0551

16. 1.0FMN(EXTR)+1.0H+(EXTR)=>1.0FMN(CYTOP)+1.0H+(CYTOP)
   H+ [outacellular] + FMN [outacellular] -> H+ [inlasmic] + FMN [inlasmic]
   Genes: spr0433 or spr1112

17. 1.0L-Threonine(EXTR)+1.0H+(CYTOP)=>1.0L-Threonine(CYTOP)+1.0H+(EXTR)
   H+ [inlasmic] + L-Threonine [outacellular] -> L-Threonine [inlasmic] + H+ [outacellular]
   Genes: spr1576

18. 1.0Sucrose(EXTR)+1.0Phosphoenolpyruvate(CYTOP)=>1.0Sucrose6-phosphate(CYTOP)+1.0Pyruvate(CYTOP)
   Phosphoenolpyruvate [inlasmic] + Sucrose [outacellular] -> Pyruvate [inlasmic] + Sucrose 6-phosphate [inlasmic]
   Genes: PTS-EII [spr0505] or scrA [spr1566] or treP [spr1699]

19. 1.0Hypoxanthine(EXTR)+1.0H+(EXTR)=>1.0Hypoxanthine(CYTOP)+1.0H+(CYTOP)
   Hypoxanthine [outacellular] + H+ [outacellular] -> H+ [inlasmic] + Hypoxanthine [inlasmic]
   Genes: spr0264

20. 1.0ATP(CYTOP)+1.0H2O(CYTOP)+1.0Adenosine(EXTR)=>1.0Orthophosphate(CYTOP)+1.0ADP(CYTOP)+1.0Adenosine(CYTOP)
   H2O [inlasmic] + ATP [inlasmic] + Adenosine [outacellular] -> Adenosine [inlasmic] + Orthophosphate [inlasmic] + ADP [inlasmic]
   Genes: spr0750 or ABC-MSP [spr0749] or spr0661 or spr0660

21. 1.0Stachyose(EXTR)+1.0ATP(CYTOP)+1.0H2O(CYTOP)=>1.0Stachyose(CYTOP)+1.0Orthophosphate(CYTOP)+1.0ADP(CYTOP)
   H2O [inlasmic] + ATP [inlasmic] + Stachyose [outacellular] -> Stachyose [inlasmic] + Orthophosphate [inlasmic] + ADP [inlasmic]
   Genes: spr0082 or spr1710 or spr1526 or spr0081 or spr1532 or spr1919 or ABC-MSP [spr1525] or spr1619 or spr1618 or spr1920 or spr1711 or spr1533

22. 1.0Phosphoenolpyruvate(CYTOP)+1.0alpha-D-Glucose(EXTR)=>1.0alpha-D-Glucose6-phosphate(CYTOP)+1.0Pyruvate(CYTOP)
   alpha-D-Glucose [outacellular] + Phosphoenolpyruvate [inlasmic] -> Pyruvate [inlasmic] + alpha-D-Glucose 6-phosphate [inlasmic]
   Genes: PTS-EIIC [spr0061] or manN [spr0259] or PTS-EII [spr1968] or PTS-EII [spr0295] or PTS-EII [spr1967] or PTS-EIID [spr0062] or PTS-EII [spr0294] or manM [spr0260]

23. 1.0ATP(CYTOP)+1.0H2O(CYTOP)+1.0Inosine(EXTR)=>1.0Orthophosphate(CYTOP)+1.0ADP(CYTOP)+1.0Inosine(CYTOP)
   H2O [inlasmic] + ATP [inlasmic] + Inosine [outacellular] -> Orthophosphate [inlasmic] + ADP [inlasmic] + Inosine [inlasmic]
   Genes: ABC-MSP [spr0749] or spr0661 or spr0750 or spr0660

24. 1.0Riboflavin(EXTR)+1.0H+(EXTR)=>1.0Riboflavin(CYTOP)+1.0H+(CYTOP)
   Riboflavin [outacellular] + H+ [outacellular] -> H+ [inlasmic] + Riboflavin [inlasmic]
   Genes: spr0433 or spr1112

25. 1.0ATP(CYTOP)+1.0H2O(CYTOP)+1.0Xanthosine(EXTR)=>1.0Orthophosphate(CYTOP)+1.0ADP(CYTOP)+1.0Xanthosine(CYTOP)
   H2O [inlasmic] + Xanthosine [outacellular] + ATP [inlasmic] -> Xanthosine [inlasmic] + Orthophosphate [inlasmic] + ADP [inlasmic]
   Genes: spr0750 or spr0660 or ABC-MSP [spr0749] or spr0661

26. 1.0Mannitol(EXTR)+1.0Phosphoenolpyruvate(CYTOP)=>1.0D-Mannitol1-phosphate(CYTOP)+1.0Pyruvate(CYTOP)
   Mannitol [outacellular] + Phosphoenolpyruvate [inlasmic] -> Pyruvate [inlasmic] + D-Mannitol 1-phosphate [inlasmic]
   Genes: mtlA [spr0356]

27. 1.0L-Alanine(EXTR)=>1.0L-Alanine(CYTOP)
   L-Alanine [outacellular] -> L-Alanine [inlasmic]
   Genes: dltB [spr1981]

28. 1.0Choline(EXTR)+1.0ATP(CYTOP)+1.0H2O(CYTOP)=>1.0Choline(CYTOP)+1.0Orthophosphate(CYTOP)+1.0ADP(CYTOP)
   H2O [inlasmic] + Choline [outacellular] + ATP [inlasmic] -> Choline [inlasmic] + Orthophosphate [inlasmic] + ADP [inlasmic]
   Genes: spr0150 or spr1677 or spr0624 or ABC-N_P [spr1290] or spr2004

29. 1.0ATP(CYTOP)+1.0H2O(CYTOP)+1.0L-Tryptophan(EXTR)=>1.0Orthophosphate(CYTOP)+1.0ADP(CYTOP)+1.0L-Tryptophan(CYTOP)
   H2O [inlasmic] + L-Tryptophan [outacellular] + ATP [inlasmic] -> L-Tryptophan [inlasmic] + Orthophosphate [inlasmic] + ADP [inlasmic]
   Genes: spr0975 or ABC-MSP [spr0976]

30. 1.0Glycerol(EXTR)<=>1.0Glycerol(CYTOP)
   Glycerol [outacellular] <-> Glycerol [inlasmic]
   Genes: spr1344 or spr1597

31. 1.0Fe2+(CYTOP)<=>1.0Fe2+(EXTR)
   Fe2+ [inlasmic] <-> Fe2+ [outacellular]
   Genes: spr0814

32. 1.0Pyridoxal(CYTOP)+1.0H+(EXTR)<=>1.0Pyridoxal(EXTR)+1.0H+(CYTOP)
   Pyridoxal [inlasmic] + H+ [outacellular] <-> H+ [inlasmic] + Pyridoxal [outacellular]
   Genes: pmrA [spr0875]

33. 1.0L-Arginine(EXTR)+1.0ATP(CYTOP)+1.0H2O(CYTOP)=>1.0L-Arginine(CYTOP)+1.0Orthophosphate(CYTOP)+1.0ADP(CYTOP)
   H2O [inlasmic] + ATP [inlasmic] + L-Arginine [outacellular] -> L-Arginine [inlasmic] + Orthophosphate [inlasmic] + ADP [inlasmic]
   Genes: spr0623 or spr0150 or spr1355 or glnP [spr1120] or spr0727 or spr0624 or spr0532 or spr0409 or spr1315 or spr0533

34. 1.0L-Serine(CYTOP)+1.0H+(EXTR)<=>1.0L-Serine(EXTR)+1.0H+(CYTOP)
   H+ [outacellular] + L-Serine [inlasmic] <-> H+ [inlasmic] + L-Serine [outacellular]
   Genes: spr1576

35. 1.0Guanosine(EXTR)+1.0H+(EXTR)=>1.0Guanosine(CYTOP)+1.0H+(CYTOP)
   Guanosine [outacellular] + H+ [outacellular] -> H+ [inlasmic] + Guanosine [inlasmic]
   Genes: spr0264

36. 1.0L-Cystathionine(EXTR)+1.0ATP(CYTOP)+1.0H2O(CYTOP)=>1.0L-Cystathionine(CYTOP)+1.0Orthophosphate(CYTOP)+1.0ADP(CYTOP)
   H2O [inlasmic] + L-Cystathionine [outacellular] + ATP [inlasmic] -> L-Cystathionine [inlasmic] + Orthophosphate [inlasmic] + ADP [inlasmic]
   Genes: spr0623 or spr1315 or spr0624 or spr0532 or spr0727 or spr0409 or spr1355 or spr0533

37. 1.0ATP(CYTOP)+1.0H2O(CYTOP)+1.0L-Glutamate(EXTR)=>1.0Orthophosphate(CYTOP)+1.0ADP(CYTOP)+1.0L-Glutamate(CYTOP)
   H2O [inlasmic] + ATP [inlasmic] + L-Glutamate [outacellular] -> Orthophosphate [inlasmic] + ADP [inlasmic] + L-Glutamate [inlasmic]
   Genes: spr0533

38. 1.0ATP(CYTOP)+1.0H2O(CYTOP)+1.0Biotin(EXTR)=>1.0Orthophosphate(CYTOP)+1.0ADP(CYTOP)+1.0Biotin(CYTOP)
   H2O [inlasmic] + ATP [inlasmic] + Biotin [outacellular] -> Orthophosphate [inlasmic] + ADP [inlasmic] + Biotin [inlasmic]
   Genes: bioY [spr0691] or spr2024 or spr1887 or spr0431

39. 1.0L-Methionine(EXTR)+1.0ATP(CYTOP)+1.0H2O(CYTOP)=>1.0L-Methionine(CYTOP)+1.0Orthophosphate(CYTOP)+1.0ADP(CYTOP)
   H2O [inlasmic] + ATP [inlasmic] + L-Methionine [outacellular] -> Orthophosphate [inlasmic] + ADP [inlasmic] + L-Methionine [inlasmic]
   Genes: spr0150 or spr0431 or spr1897 or spr2024 or spr2004 or spr1244 or spr0429

40. 1.0Formate(EXTR)<=>1.0Formate(CYTOP)
   Formate [outacellular] <-> Formate [inlasmic]
   Genes: spr1097

41. 1.0ATP(CYTOP)+1.0H2O(CYTOP)+1.0Putrescine(EXTR)=>1.0Orthophosphate(CYTOP)+1.0ADP(CYTOP)+1.0Putrescine(CYTOP)
   H2O [inlasmic] + ATP [inlasmic] + Putrescine [outacellular] -> Orthophosphate [inlasmic] + Putrescine [inlasmic] + ADP [inlasmic]
   Genes: spr1243

42. 1.0Phosphoenolpyruvate(CYTOP)+1.0Lactose(EXTR)=>1.0Lactose6-phosphate(CYTOP)+1.0Pyruvate(CYTOP)
   Phosphoenolpyruvate [inlasmic] + Lactose [outacellular] -> Pyruvate [inlasmic] + Lactose 6-phosphate [inlasmic]
   Genes: lacE [spr1070] or PTS-EII [spr0425] or celD [spr0282] or PTS-EIIC [spr0231] or ptcC [spr1834] or PTS-EII [spr0421]

43. 1.0L-Histidine(EXTR)+1.0ATP(CYTOP)+1.0H2O(CYTOP)=>1.0L-Histidine(CYTOP)+1.0Orthophosphate(CYTOP)+1.0ADP(CYTOP)
   H2O [inlasmic] + L-Histidine [outacellular] + ATP [inlasmic] -> L-Histidine [inlasmic] + Orthophosphate [inlasmic] + ADP [inlasmic]
   Genes: glnP [spr1120]

44. 1.0Phosphoenolpyruvate(CYTOP)+1.0D-Mannose(EXTR)=>1.0D-Mannose6-phosphate(CYTOP)+1.0Pyruvate(CYTOP)
   D-Mannose [outacellular] + Phosphoenolpyruvate [inlasmic] -> D-Mannose 6-phosphate [inlasmic] + Pyruvate [inlasmic]
   Genes: manN [spr0259] or fruA [spr0780] or PTS-EII [spr0295] or PTS-EII [spr0294] or manM [spr0260] or PTS-EII [spr1968] or PTS-EII [spr1967] or PTS-EIID [spr0062] or PTS-EIIC [spr0061]

45. Hydrogenperoxide(CYTO)<=>Hydrogenperoxide(EXTR)
   Hydrogen peroxide [inlasmic] <-> Hydrogen peroxide [outacellular]

46. Glycolaldehyde(CYTO)=>Glycolaldehyde(EXTR)
   Glycolaldehyde [inlasmic] -> Glycolaldehyde [outacellular]

47. 1.0Succinate(EXTR)<=>1.0Succinate(CYTOP)
   Succinate [outacellular] <-> Succinate [inlasmic]
   Genes: spr1959

48. 1.0Thiamine(EXTR)<=>1.0Thiamine(CYTOP)
   Thiamine [outacellular] <-> Thiamine [inlasmic]
   Genes: spr1112

49. CO2(EXTR)<=>CO2(CYTO)
   CO2 [outacellular] <-> CO2 [inlasmic]

50. Folate(EXTR)=>Folate(CYTO)
   Folate [outacellular] -> Folate [inlasmic]

51. 1.0Fumarate(EXTR)<=>1.0Fumarate(CYTOP)
   Fumarate [outacellular] <-> Fumarate [inlasmic]
   Genes: spr1959

52. Guanine(EXTR)=>Guanine(CYTO)
   Guanine [outacellular] -> Guanine [inlasmic]

53. Adenine(EXTR)=>Adenine(CYTO)
   Adenine [outacellular] -> Adenine [inlasmic]

54. 1.0L-Proline(EXTR)=>1.0L-Proline(CYTOP)
   L-Proline [outacellular] -> L-Proline [inlasmic]
   Genes: spr1597

55. NH3(EXTR)<=>NH3(CYTO)
   NH3 [outacellular] <-> NH3 [inlasmic]

56. 1.0H2O(CYTOP)<=>1.0H2O(EXTR)
   H2O [inlasmic] <-> H2O [outacellular]
   Genes: spr1604 or spr0770 or glpF [spr1988] or spr1242 or spr1344 or spr0877 or spr0586 or spr0128 or spr0255 or spr0983 or spr1735 or spr0296 or spr1501

57. 1.0L-Lysine(EXTR)+1.0ATP(CYTOP)+1.0H2O(CYTOP)=>1.0L-Lysine(CYTOP)+1.0Orthophosphate(CYTOP)+1.0ADP(CYTOP)
   H2O [inlasmic] + L-Lysine [outacellular] + ATP [inlasmic] -> L-Lysine [inlasmic] + Orthophosphate [inlasmic] + ADP [inlasmic]
   Genes: spr0623 or spr0532 or glnP [spr1120] or spr0727 or spr1355 or spr0533 or spr0409

58. 1.0ATP(CYTOP)+1.0H2O(CYTOP)+1.0D-Galactose(EXTR)=>1.0Orthophosphate(CYTOP)+1.0ADP(CYTOP)+1.0D-Galactose(CYTOP)
   ATP [inlasmic] + D-Galactose [outacellular] -> alpha-D-Galactose 1-phosphate [inlasmic] + ADP [inlasmic]

59. 1.0N-Acetyl-D-glucosamine(EXTR)+1.0Phosphoenolpyruvate(CYTOP)=>1.0N-Acetyl-D-glucosamine6-phosphate(CYTOP)+1.0Pyruvate(CYTOP)
   Phosphoenolpyruvate [inlasmic] + N-Acetyl-D-glucosamine [outacellular] -> Pyruvate [inlasmic] + N-Acetyl-D-glucosamine 6-phosphate [inlasmic]
   Genes: ptsG [spr0668] or PTS-EII [spr1967] or PTS-EII [spr0294] or PTS-EII [spr1968] or manM [spr0260] or PTS-EII [spr0505] or PTS-EIID [spr0062] or scrA [spr1566] or treP [spr1699] or PTS-EII [spr0295] or manN [spr0259] or PTS-EII [spr1528] or PTS-EIIC [spr0061]

60. 1.0ATP(CYTOP)+1.0H2O(CYTOP)+1.0Guanosine(EXTR)=>1.0Orthophosphate(CYTOP)+1.0ADP(CYTOP)+1.0Guanosine(CYTOP)
   H2O [inlasmic] + ATP [inlasmic] + Guanosine [outacellular] -> Orthophosphate [inlasmic] + ADP [inlasmic] + Guanosine [inlasmic]
   Genes: ABC-MSP [spr0749] or spr0661 or spr0750 or spr0660

61. 1.0Nicotinamide(EXTR)+1.0H+(EXTR)<=>1.0Nicotinamide(CYTOP)+1.0H+(CYTOP)
   H+ [outacellular] + Nicotinamide [outacellular] <-> H+ [inlasmic] + Nicotinamide [inlasmic]
   Genes: pmrA [spr0875] or spr0090

62. 1.0L-Glutamine(EXTR)+1.0ATP(CYTOP)+1.0H2O(CYTOP)=>1.0L-Glutamine(CYTOP)+1.0Orthophosphate(CYTOP)+1.0ADP(CYTOP)
   H2O [inlasmic] + ATP [inlasmic] + L-Glutamine [outacellular] -> L-Glutamine [inlasmic] + Orthophosphate [inlasmic] + ADP [inlasmic]

63. 1.0Spermine(CYTOP)+1.0H+(EXTR)<=>1.0Spermine(EXTR)+1.0H+(CYTOP)
   H+ [outacellular] + Spermine [inlasmic] -> H+ [inlasmic] + Spermine [outacellular]
   Genes: pmrA [spr0875] Closed in the default model.

64. 1.0D-Galactose(EXTR)+1.0Phosphoenolpyruvate(CYTOP)=>1.0D-Galactose6-phosphate(CYTOP)+1.0Pyruvate(CYTOP)
   Phosphoenolpyruvate [inlasmic] + D-Galactose [outacellular] -> Pyruvate [inlasmic] + D-Galactose 6-phosphate [inlasmic]
   Genes: PTS-EIID [spr0062] or PTS-EII [spr0294] or PTS-EIIC [spr0061] or PTS-EII [spr1968] or PTS-EII [spr1967] or manM [spr0260] or PTS-EII [spr0295] or manN [spr0259]

65. H+(EXTR)<=>H+(CYTO)
   H+ [outacellular] <-> H+ [inlasmic]

66. Acetate(EXTR)<=>Acetate(CYTO)
   Acetate [outacellular] <-> Acetate [inlasmic]

67. Lactate(EXTR)<=>Lactate(CYTO)
   (S)-Lactate [outacellular] <-> (S)-Lactate [inlasmic]

68. Pantothenate(EXTR)=>Pantothenate(CYTO)
   Pantothenate [outacellular] -> Pantothenate [inlasmic]

69. Nicotinate(EXTR)=>Nicotinate(CYTO)
   Nicotinate [outacellular] -> Nicotinate [inlasmic]

70. Pyruvate(EXTR)=>Pyruvate(CYTOP)
   Pyruvate [outacellular] -> Pyruvate [inlasmic]

71. L-Tyrosine(EXTR)=>L-Tyrosine(CYTO)
   L-Tyrosine [outacellular] -> L-Tyrosine [inlasmic]

72. 1.0L-Phenylalanine(EXTR)=>1.0L-Phenylalanine(CYTOP)
   L-Phenylalanine [outacellular] -> L-Phenylalanine [inlasmic]
   Genes: dltB [spr1981]

73. 1.0Sodiumcation(EXTR)+1.0Glycine(EXTR)=>1.0Sodiumcation(CYTOP)+1.0Glycine(CYTOP)
   Glycine [outacellular] + Sodium cation [outacellular] -> Sodium cation [inlasmic] + Glycine [inlasmic]
   Genes: spr0369

74. 1.0Sodiumcation(CYTOP)+1.0H+(EXTR)<=>1.0Sodiumcation(EXTR)+1.0H+(CYTOP)
   Sodium cation [inlasmic] + H+ [outacellular] <-> H+ [inlasmic] + Sodium cation [outacellular]
   Genes: spr0573

75. 3.0Sodiumcation(EXTR)+1.0Orthophosphate(EXTR)<=>3.0Sodiumcation(CYTOP)+1.0Orthophosphate(CYTOP)
   Orthophosphate [outacellular] + 3 Sodium cation [outacellular] <-> 3 Sodium cation [inlasmic] + Orthophosphate [inlasmic]
   Genes: spr0439